One subsystem of KBase model GCF_000231405.2, a genome-scale metabolic model of Desulfitobacterium metallireducens DSM 15288: 16 reactions and 12 genes.
The model file names no subsystems; reactions are grouped by the subsystem or pathway that their identifiers have in BiGG, VMH, KEGG or MetaCyc, so a group may be only a fragment of its pathway.

reaction | equation | compartment | EC | gene rule | PMID
N2-Acetyl-L-ornithine:2-oxoglutarate aminotransferase | 2-Oxoglutarate + N-Acetylornithine ⇌ L-Glutamate + 2-Acetamido-5-oxopentanoate | cytosol | 2.6.1.11 | DESME_RS01690 | -
ATP:L-glutamate 5-phosphotransferase | ATP + L-Glutamate ⇌ ADP + L-Glutamyl 5-phosphate | cytosol | 2.7.2.11 | DESME_RS05520 | -
L-glutamate-5-semialdehyde:NADP+ 5-oxidoreductase (phosphorylating) | NADPH + H+ + L-Glutamyl 5-phosphate → NADP + Phosphate + L-Glutamate5-semialdehyde | cytosol | 1.2.1.41 | DESME_RS05525 | -
L-glutamate 5-semialdehyde dehydratase (spontaneous) | L-Glutamate5-semialdehyde → H2O + H+ + 1-Pyrroline-5-carboxylate | cytosol | - | - | -
L-Proline:NADP+ 5-oxidoreductase | NADP + L-Proline ⇌ NADPH + 2 H+ + 1-Pyrroline-5-carboxylate | cytosol | 1.5.1.2 | DESME_RS05515 | -
L-Proline:NAD+ 5-oxidoreductase | NAD + L-Proline ⇌ NADH + 2 H+ + 1-Pyrroline-5-carboxylate | cytosol | 1.5.1.2 | DESME_RS05515 | -
Acetyl-CoA:L-glutamate N-acetyltransferase | Acetyl-CoA + L-Glutamate → CoA + H+ + N-Acetyl-L-glutamate | cytosol | 2.3.1.1 | DESME_RS05795 and DESME_RS01680 | -
N2-Acetyl-L-ornithine:L-glutamate N-acetyltransferase | L-Glutamate + N-Acetylornithine ⇌ Ornithine + N-Acetyl-L-glutamate | cytosol | 2.3.1.35 | DESME_RS01680 | -
Carbamoyl-phosphate:L-ornithine carbamoyltransferase | Ornithine + Carbamoylphosphate → Phosphate + H+ + Citrulline | cytosol | 2.1.3.3 | DESME_RS01735 | -
L-ornithine carboxy-lyase (putrescine-forming) | Ornithine + H+ → CO2 + Putrescine | cytosol | 4.1.1.17 | - | -
ATP:N-acetyl-L-glutamate 5-phosphotransferase | ATP + N-Acetyl-L-glutamate ⇌ ADP + n-acetylglutamyl-phosphate | cytosol | 2.7.2.8 | DESME_RS01685 | -
N-acetyl-L-glutamate-5-semialdehyde:NADP+ 5-oxidoreductase (phosphrylating) | NADPH + H+ + n-acetylglutamyl-phosphate → NADP + Phosphate + 2-Acetamido-5-oxopentanoate | cytosol | 1.2.1.38 | DESME_RS01675 | -
L-arginine carboxy-lyase (agmatine-forming) | L-Arginine + H+ → CO2 + Agmatine | cytosol | 4.1.1.19 | DESME_RS00565 | -
Agmatine amidinohydrolase | H2O + Agmatine → Urea + Putrescine | cytosol | 3.5.3.11 | DESME_RS00490 | -
4-Aminobutyraldehyde:NAD+ oxidoreductase | H2O + NADP + 4-Aminobutanal → NADPH + 2 H+ + GABA | cytosol | 1.2.1.3 | DESME_RS14070 | -
4-aminobutanal:NAD+ 1-oxidoreductase | H2O + NAD + 4-Aminobutanal → NADH + 2 H+ + GABA | cytosol | 1.2.1.-, 1.2.1.19, 1.2.1.3 | DESME_RS14070 | -

Subsystem: Arginine and proline metabolism